A KEGG organism pathway
Organism: Oceanobacillus jeddahense (Prokaryotes > Bacteria > Bacilli > Oceanobacillus)
The steps and any description are KEGG's general ones. This genome's genes are matched to them by orthology.
Only part of this genome's gene assignments is listed here. (part 4 of 7)

[Reaction sequence 50 (genes listed for only part of it)]
Step 1: Acetyl-CoA <=> Acetoacetyl-CoA. Reaction R00238 (NP439_04120, NP439_18635, NP439_21915, NP439_24080, NP439_18325, NP439_19705), as in step 28 of reaction sequence 39.
Step 2: Acetoacetyl-CoA + Acetyl-CoA <=> (S)-3-Hydroxy-3-methylglutaryl-CoA. (S)-3-Hydroxy-3-methylglutaryl-CoA + CoA <=> Acetyl-CoA + H2O + Acetoacetyl-CoA (R01978, EC 2.3.3.10). Catalysed by hydroxymethylglutaryl-CoA synthase: NP439_17560.
Step 3: (S)-3-Hydroxy-3-methylglutaryl-CoA <=> (R)-Mevalonate. Reaction R02082.
Step 4: (R)-Mevalonate <=> (R)-5-Phosphomevalonate. ATP + (R)-Mevalonate <=> ADP + (R)-5-Phosphomevalonate (R02245, EC 2.7.1.36). Catalysed by mevalonate kinase: mvk (NP439_01475).
Step 5: (R)-5-Phosphomevalonate <=> (R)-5-Diphosphomevalonate. Reaction R03245.
Step 6: (R)-5-Diphosphomevalonate <=> Isopentenyl diphosphate. ATP + (R)-5-Diphosphomevalonate <=> ADP + Orthophosphate + Isopentenyl diphosphate + CO2 (R01121, EC 4.1.1.33). Catalysed by diphosphomevalonate decarboxylase: mvaD (NP439_01480).
Step 7: Isopentenyl diphosphate <=> Dimethylallyl diphosphate (R01123, EC 5.3.3.2). Catalysed by isopentenyl-diphosphate Delta-isomerase: fni (NP439_05175).

[Reaction sequence 51 (genes listed for only part of it)]
Step 1: D-Gluconic acid <=> 2-Dehydro-3-deoxy-D-gluconate. Reaction R01538.
Step 2: 2-Dehydro-3-deoxy-D-gluconate <=> 2-Dehydro-3-deoxy-6-phospho-D-gluconate. ATP + 2-Dehydro-3-deoxy-D-gluconate <=> ADP + 2-Dehydro-3-deoxy-6-phospho-D-gluconate (R01541, EC 2.7.1.45). Catalysed by 2-dehydro-3-deoxygluconokinase: NP439_06160, NP439_23440.
Step 3: 2-Dehydro-3-deoxy-6-phospho-D-gluconate <=> D-Glyceraldehyde 3-phosphate + Pyruvate (R05605, EC 4.1.2.14). Catalysed by 2-dehydro-3-deoxyphosphogluconate aldolase / (4S)-4-hydroxy-2-oxoglutarate aldolase: NP439_06165, NP439_19915, NP439_20130.
Step 4: D-Glyceraldehyde 3-phosphate <=> 3-Phospho-D-glyceroyl phosphate. Reaction R01061 (gap, NP439_11685), as in step 6 of reaction sequence 6. Alternatively: Reaction R01063 (NP439_11685), as in step 6 of reaction sequence 6.
Step 5: 3-Phospho-D-glyceroyl phosphate <=> 3-Phospho-D-glycerate. Reaction R01512 (NP439_18725), as in step 7 of reaction sequence 6.

[Reaction sequence 52 (genes listed for only part of it)]
Step 1: UDP <=> dUDP. Reaction R02018 (NP439_14765, NP439_22295, NP439_22285), as in step 7 of reaction sequence 12.
Step 2: dUDP <=> dUTP. Reaction R02331 (ndk), as in step 8 of reaction sequence 12.
Step 3: dUTP <=> dUMP. Reaction R02100.
Step 4: dUMP <=> dTMP. dUMP + 5,10-Methylenetetrahydrofolate <=> Dihydrofolate + dTMP (R02101, EC 2.1.1.45). Catalysed by thymidylate synthase: NP439_13055.
Step 5: dTMP <=> dTDP. ATP + dTMP <=> ADP + dTDP (R02094, EC 2.7.4.9). Catalysed by dTMP kinase: tmk (NP439_00225).
Step 6: dTDP <=> dTTP. ATP + dTDP <=> ADP + dTTP (R02093, EC 2.7.4.6). Catalysed by nucleoside-diphosphate kinase: ndk.

[Reaction sequence 53 (genes listed for only part of it)]
Step 1: L-Tryptophan <=> L-Formylkynurenine. L-Tryptophan + Oxygen <=> L-Formylkynurenine (R00678, EC 1.13.11.11). Catalysed by tryptophan 2,3-dioxygenase: kynA (NP439_07290).
Step 2: L-Formylkynurenine <=> L-Kynurenine. L-Formylkynurenine + H2O <=> Formate + L-Kynurenine (R01959, EC 3.5.1.9). Catalysed by arylformamidase: kynB (NP439_07285).
Step 3: L-Kynurenine <=> 3-Hydroxy-L-kynurenine. Reaction R01960.
Step 4: 3-Hydroxy-L-kynurenine <=> 3-Hydroxyanthranilate. 3-Hydroxy-L-kynurenine + H2O <=> 3-Hydroxyanthranilate + L-Alanine (R02668, EC 3.7.1.3). Catalysed by kynureninase: kynU (NP439_07280).
Step 5: 3-Hydroxyanthranilate <=> 2-Amino-3-carboxymuconate semialdehyde. Reaction R02665.
Step 6: 2-Amino-3-carboxymuconate semialdehyde <=> Quinolinate. Quinolinate + H2O <=> 2-Amino-3-carboxymuconate semialdehyde (R04293). Non-enzymatic.
Step 7: Quinolinate <=> Nicotinate D-ribonucleotide. Reaction R03348.
Step 8: Nicotinate D-ribonucleotide <=> Deamino-NAD+. ATP + Nicotinate D-ribonucleotide <=> Diphosphate + Deamino-NAD+ (R03005, EC 2.7.7.18). Catalysed by nicotinate-nucleotide adenylyltransferase: NP439_15485.
Step 9: Deamino-NAD+ <=> NAD+. ATP + Deamino-NAD+ + Ammonia <=> AMP + Diphosphate + NAD+ (R00189, EC 6.3.1.5). Catalysed by NAD+ synthase: nadE (NP439_04185).

[Reaction sequence 54 (genes listed for only part of it)]
Step 1: D-Glucuronate <=> D-Fructuronate (R01482, EC 5.3.1.12). Catalysed by glucuronate isomerase: uxaC (NP439_24200).
Step 2: D-Fructuronate <=> D-Mannonate. Reaction R02454.
Step 3: D-Mannonate <=> 2-Dehydro-3-deoxy-D-gluconate. D-Mannonate <=> 2-Dehydro-3-deoxy-D-gluconate + H2O (R05606, EC 4.2.1.8). Catalysed by mannonate dehydratase: uxuA (NP439_22990), NP439_24205; mannonate dehydratase: NP439_03030, NP439_19780.
Step 4: 2-Dehydro-3-deoxy-D-gluconate <=> 2-Dehydro-3-deoxy-6-phospho-D-gluconate. Reaction R01541 (NP439_06160, NP439_23440), as in step 2 of reaction sequence 51.
Step 5: 2-Dehydro-3-deoxy-6-phospho-D-gluconate <=> Pyruvate + D-Glyceraldehyde 3-phosphate. Reaction R05605 (NP439_06165, NP439_19915, NP439_20130), as in step 3 of reaction sequence 51.

[Reaction sequence 55 (genes listed for only part of it)]
Step 1: Acetyl-CoA <=> Malonyl-CoA. ATP + Acetyl-CoA + HCO3- <=> ADP + Orthophosphate + Malonyl-CoA (R00742, EC 6.4.1.2). Catalysed by acetyl-CoA carboxylase, biotin carboxylase subunit: NP439_14480, accC (NP439_14670); acetyl-CoA carboxylase carboxyl transferase subunit alpha: accA (NP439_16910); acetyl-CoA carboxylase carboxyl transferase subunit beta: accD (NP439_16915).
Step 2: Malonyl-CoA <=> Malonyl-[acyl-carrier protein]. Malonyl-CoA + Acyl-carrier protein <=> CoA + Malonyl-[acyl-carrier protein] (R01626, EC 2.3.1.39). Catalysed by [acyl-carrier-protein] S-malonyltransferase: fabD (NP439_16130).
Step 3: From the substrate of step 1: Acetyl-CoA <=> Acetyl-[acyl-carrier protein]. Reaction R01624.
Step 4: Acetyl-[acyl-carrier protein] + Malonyl-[acyl-carrier protein] <=> Acetoacetyl-[acp]. Reaction R04355 (NP439_03430, fabF), as in step 1 of reaction sequence 1.
* Alternative to steps 3-4: Acetyl-CoA + Malonyl-[acyl-carrier protein] <=> Acetoacetyl-[acp]. Acetyl-CoA + Malonyl-[acyl-carrier protein] <=> Acetoacetyl-[acp] + CoA + CO2 (R10707, EC 2.3.1.180). Catalysed by 3-oxoacyl-[acyl-carrier-protein] synthase III: NP439_09140, NP439_17370.

[Reaction sequence 56]
Step 1: Chorismate <=> Prephenate (R01715, EC 5.4.99.5). Catalysed by chorismate mutase: aroH (NP439_12865); 3-deoxy-7-phosphoheptulonate synthase / chorismate mutase: NP439_17465.
Step 2: Prephenate <=> Phenylpyruvate. Prephenate <=> Phenylpyruvate + H2O + CO2 (R01373, EC 4.2.1.51). Catalysed by prephenate dehydratase: pheA (NP439_12155).
Step 3: Phenylpyruvate <=> L-Phenylalanine. L-Phenylalanine + 2-Oxoglutarate <=> Phenylpyruvate + L-Glutamate (R00694, EC 2.6.1.9). Catalysed by histidinol-phosphate aminotransferase: hisC.

[Reaction sequence 57]
Step 1: Chorismate <=> Prephenate. Reaction R01715 (aroH, NP439_17465), as in step 1 of reaction sequence 56.
Step 2: Prephenate <=> 3-(4-Hydroxyphenyl)pyruvate. Prephenate + NAD+ <=> 3-(4-Hydroxyphenyl)pyruvate + CO2 + NADH + H+ (R01728, EC 1.3.1.12). Catalysed by prephenate dehydrogenase: NP439_12875.
Step 3: 3-(4-Hydroxyphenyl)pyruvate <=> L-Tyrosine. L-Tyrosine + 2-Oxoglutarate <=> 3-(4-Hydroxyphenyl)pyruvate + L-Glutamate (R00734, EC 2.6.1.9). Catalysed by histidinol-phosphate aminotransferase: hisC.

[Reaction sequence 58 (genes listed for only part of it)]
Step 1: L-Glutamate <=> 4-Aminobutanoate. Reaction R00261.
Step 2: 4-Aminobutanoate <=> Succinate semialdehyde. 4-Aminobutanoate + 2-Oxoglutarate <=> Succinate semialdehyde + L-Glutamate (R01648, EC 2.6.1.19). Catalysed by 4-aminobutyrate aminotransferase: NP439_18685.
Step 3: Succinate semialdehyde <=> Succinate. Succinate semialdehyde + NAD+ + H2O <=> Succinate + NADH + H+ (R00713, EC 1.2.1.16). Catalysed by succinate-semialdehyde dehydrogenase / glutarate-semialdehyde dehydrogenase: NP439_17110, NP439_17555. Alternatively: Succinate semialdehyde + NADP+ + H2O <=> Succinate + NADPH + H+ (R00714, EC 1.2.1.16, 1.2.1.79). Catalysed by succinate-semialdehyde dehydrogenase / glutarate-semialdehyde dehydrogenase: NP439_17110, NP439_17555.

[Reaction sequence 59 (genes listed for only part of it)]
Step 1: Tetrahydrofolate <=> 5,10-Methylenetetrahydrofolate. 5,10-Methylenetetrahydrofolate + Glycine + H2O <=> Tetrahydrofolate + L-Serine (R00945, EC 2.1.2.1). Catalysed by glycine hydroxymethyltransferase: NP439_21690.
Step 2: 5,10-Methylenetetrahydrofolate <=> 5,10-Methenyltetrahydrofolate. 5,10-Methylenetetrahydrofolate + NADP+ <=> 5,10-Methenyltetrahydrofolate + NADPH (R01220, EC 1.5.1.5). Catalysed by methylenetetrahydrofolate dehydrogenase (NADP+) / methenyltetrahydrofolate cyclohydrolase: folD (NP439_14655).
Step 3: 5,10-Methenyltetrahydrofolate <=> 10-Formyltetrahydrofolate. 5,10-Methenyltetrahydrofolate + H2O <=> 10-Formyltetrahydrofolate + H+ (R01655, EC 3.5.4.9). Catalysed by methylenetetrahydrofolate dehydrogenase (NADP+) / methenyltetrahydrofolate cyclohydrolase: folD.
Step 4: 10-Formyltetrahydrofolate <=> Tetrahydrofolate. Reaction R00943.

[Reaction sequence 60 (genes listed for only part of it)]
Step 1: L-Histidine <=> Urocanate. L-Histidine <=> Urocanate + Ammonia (R01168, EC 4.3.1.3). Catalysed by histidine ammonia-lyase: hutH (NP439_20010).
Step 2: Urocanate <=> 4-Imidazolone-5-propanoate. 4-Imidazolone-5-propanoate <=> Urocanate + H2O (R02914, EC 4.2.1.49). Catalysed by urocanate hydratase: hutU (NP439_20035).
Step 3: 4-Imidazolone-5-propanoate <=> N-Formimino-L-glutamate. 4-Imidazolone-5-propanoate + H2O <=> N-Formimino-L-glutamate (R02288, EC 3.5.2.7). Catalysed by imidazolonepropionase: hutI (NP439_20030).
Step 4: N-Formimino-L-glutamate <=> N-Formyl-L-glutamate. Reaction R02286.
Step 5: N-Formyl-L-glutamate <=> L-Glutamate. Reaction R00525.

[Reaction sequence 61 (genes listed for only part of it)]
Step 1: Pyruvate <=> (R)-2-Methylmalate. Reaction R07399.
Step 2: (R)-2-Methylmalate <=> 2-Methylmaleate. (R)-2-Methylmalate <=> 2-Methylmaleate + H2O (R03896, EC 4.2.1.35). Catalysed by 3-isopropylmalate/(R)-2-methylmalate dehydratase large subunit: leuC, NP439_20870; 3-isopropylmalate/(R)-2-methylmalate dehydratase small subunit: leuD, NP439_20865.
Step 3: 2-Methylmaleate <=> D-erythro-3-Methylmalate. 2-Methylmaleate + H2O <=> D-erythro-3-Methylmalate (R03898, EC 4.2.1.35). Catalysed by 3-isopropylmalate/(R)-2-methylmalate dehydratase large subunit: leuC, NP439_20870; 3-isopropylmalate/(R)-2-methylmalate dehydratase small subunit: leuD, NP439_20865.
Step 4: D-erythro-3-Methylmalate <=> 2-Oxobutanoate. 2-Oxobutanoate + CO2 + NADH + H+ <=> D-erythro-3-Methylmalate + NAD+ (R00994, EC 1.1.1.85). Catalysed by 3-isopropylmalate dehydrogenase: leuB.

[Reaction sequence 62 (genes listed for only part of it)]
Step 1: L-Methionine <=> S-Adenosyl-L-methionine. Orthophosphate + Diphosphate + S-Adenosyl-L-methionine <=> ATP + L-Methionine + H2O (R00177, EC 2.5.1.6). Catalysed by S-adenosylmethionine synthetase: metK (NP439_17860).
Step 2: S-Adenosyl-L-methionine <=> S-Adenosyl-L-homocysteine. Reaction R10404.
Step 3: S-Adenosyl-L-homocysteine <=> S-Ribosyl-L-homocysteine. S-Adenosyl-L-homocysteine + H2O <=> S-Ribosyl-L-homocysteine + Adenine (R00194, EC 3.2.2.9). Catalysed by adenosylhomocysteine nucleosidase: mtnN (NP439_12375).
Step 4: S-Ribosyl-L-homocysteine <=> L-Homocysteine. S-Ribosyl-L-homocysteine <=> (S)-4,5-Dihydroxypentane-2,3-dione + L-Homocysteine (R01291, EC 4.4.1.21). Catalysed by S-ribosylhomocysteine lyase: NP439_01065, NP439_11015.
Step 5: L-Homocysteine <=> L-Cystathionine. Reaction R10305.
Step 6: L-Cystathionine <=> L-Cysteine. Reaction R01001.

[Reaction sequence 63 (genes listed for only part of it)]
Step 1: Betaine <=> N,N-Dimethylglycine. Reaction R13016.
Step 2: N,N-Dimethylglycine <=> Sarcosine. Reaction R01564 or R01565 or R13028.
Step 3: Sarcosine <=> Glycine. Sarcosine + H2O + Oxygen <=> Glycine + Formaldehyde + Hydrogen peroxide (R00610, EC 1.5.3.1). Catalysed by sarcosine oxidase: solA (NP439_08360).
Step 4: Glycine <=> L-Serine. Reaction R00945 (NP439_21690), as in step 1 of reaction sequence 59.
Step 5: L-Serine <=> Pyruvate. L-Serine <=> Pyruvate + Ammonia (R00220, EC 4.3.1.17, 4.3.1.19). Catalysed by L-serine dehydratase: sdaAA (NP439_16150), sdaAB (NP439_16155); threonine dehydratase: NP439_18905, ilvA (NP439_19535).

[Reaction sequence 64 (genes listed for only part of it)]
Step 1: D-Glucose 1-phosphate <=> dTDP-glucose. dTTP + D-Glucose 1-phosphate <=> Diphosphate + dTDP-glucose (R02328, EC 2.7.7.24). Catalysed by glucose-1-phosphate thymidylyltransferase: rfbA (NP439_18485).
Step 2: dTDP-glucose <=> dTDP-4-oxo-6-deoxy-D-glucose. dTDP-glucose <=> dTDP-4-oxo-6-deoxy-D-glucose + H2O (R06513, EC 4.2.1.46). Catalysed by dTDP-glucose 4,6-dehydratase: rfbB (NP439_18480).
Step 3: dTDP-4-oxo-6-deoxy-D-glucose <=> dTDP-4-amino-4,6-dideoxy-D-galactose. dTDP-4-amino-4,6-dideoxy-D-galactose + 2-Oxoglutarate <=> dTDP-4-oxo-6-deoxy-D-glucose + L-Glutamate (R04438, EC 2.6.1.59). Catalysed by dTDP-4-amino-4,6-dideoxygalactose transaminase: rffA (NP439_18460).
Step 4: dTDP-4-amino-4,6-dideoxy-D-galactose <=> dTDP-4-acetamido-4,6-dideoxy-alpha-D-galactose. Reaction R10142.

[Reaction sequence 65 (genes listed for only part of it)]
Step 1: 3-Phospho-D-glycerate <=> 3-Phosphonooxypyruvate. 3-Phospho-D-glycerate + NAD+ <=> 3-Phosphonooxypyruvate + NADH + H+ (R01513, EC 1.1.1.95). Catalysed by D-3-phosphoglycerate dehydrogenase / 2-oxoglutarate reductase: NP439_02755, NP439_04070, NP439_06150, serA (NP439_19585), NP439_23525.
Step 2: 3-Phosphonooxypyruvate <=> O-Phospho-L-serine. Reaction R04173.
Step 3: O-Phospho-L-serine <=> L-Serine. O-Phospho-L-serine + H2O <=> L-Serine + Orthophosphate (R00582, EC 3.1.3.3). Catalysed by phosphoserine phosphatase: NP439_19590.

[Reaction sequence 66 (genes listed for only part of it)]
Step 1: Nitrate <=> Nitrite. Reaction R00791 or R00794 or R00796 or R00798.
Step 2: Nitrite <=> Ammonia. Ammonia + 3 NAD+ + 2 H2O <=> Nitrite + 3 NADH + 3 H+ (R00787, EC 1.7.1.4). Catalysed by nitrite reductase [NAD(P)H] small subunit: nirD (NP439_18530); nitrite reductase [NAD(P)H] large subunit: nirB (NP439_18535). Alternatively: Ammonia + 3 NADP+ + 2 H2O <=> Nitrite + 3 NADPH + 3 H+ (R00789, EC 1.7.1.4). Catalysed by nitrite reductase [NAD(P)H] small subunit: nirD; nitrite reductase [NAD(P)H] large subunit: nirB.

[Reaction sequence 67]
Step 1: Starch <=> D-Glucose 1-phosphate. Starch + Orthophosphate <=> Amylose + D-Glucose 1-phosphate (R02111, EC 2.4.1.1). Catalysed by glycogen phosphorylase: NP439_03600.
Step 2: D-Glucose 1-phosphate <=> D-Glucose 6-phosphate (R08639, EC 5.4.2.2). Catalysed by phosphoglucomutase: NP439_03570.

[Reaction sequence 68 (genes listed for only part of it)]
Step 1: GMP <=> Guanosine. Reaction R01227.
Step 2: Guanosine <=> Guanine. Guanosine + Orthophosphate <=> Guanine + alpha-D-Ribose 1-phosphate (R02147, EC 2.4.2.1). Catalysed by purine-nucleoside phosphorylase: NP439_19740; purine-nucleoside phosphorylase: deoD (NP439_17990); purine-nucleoside/S-methyl-5'-thioadenosine phosphorylase / adenosine deaminase: pgeF (NP439_16370).
Step 3: Guanine <=> Xanthine. Guanine + H2O <=> Xanthine + Ammonia (R01676, EC 3.5.4.3). Catalysed by guanine deaminase: NP439_02135.
Step 4: Xanthine <=> Urate. Reaction R02103 or R02107.

[Reaction sequence 69 (genes listed for only part of it)]
Step 1: UDP-N-acetyl-alpha-D-glucosamine <=> UDP-N-acetyl-2-amino-2-deoxy-D-glucuronate. UDP-N-acetyl-alpha-D-glucosamine + 2 NAD+ + H2O <=> UDP-N-acetyl-2-amino-2-deoxy-D-glucuronate + 2 NADH + 2 H+ (R00421, EC 1.1.1.136). Catalysed by UDP-N-acetyl-D-glucosamine/UDP-N-acetyl-D-galactosamine dehydrogenase: NP439_21460.
Step 2: UDP-N-acetyl-2-amino-2-deoxy-D-glucuronate <=> UDP-N-acetyl-D-galactosaminuronic acid. Reaction R08706.
Step 3: From the substrate of step 1: UDP-N-acetyl-alpha-D-glucosamine <=> UDP-N-acetyl-D-galactosamine. Reaction R00418.
Step 4: UDP-N-acetyl-D-galactosamine <=> UDP-N-acetyl-D-galactosaminuronic acid. UDP-N-acetyl-D-galactosamine + 2 NAD+ + H2O <=> UDP-N-acetyl-D-galactosaminuronic acid + 2 NADH + 2 H+ (R06894, EC 1.1.1.-). Catalysed by UDP-N-acetyl-D-glucosamine/UDP-N-acetyl-D-galactosamine dehydrogenase: NP439_21460.

[Further reactions]
* trans,trans-Farnesyl diphosphate <=> Presqualene diphosphate. 2 trans,trans-Farnesyl diphosphate <=> Diphosphate + Presqualene diphosphate (R00702, EC 2.5.1.21). Catalysed by farnesyl-diphosphate farnesyltransferase: NP439_04715.
* Presqualene diphosphate <=> Squalene. Presqualene diphosphate + NADPH + H+ <=> Diphosphate + Squalene + NADP+ (R02872, EC 2.5.1.21). Catalysed by farnesyl-diphosphate farnesyltransferase: NP439_04715.
* Catechol <=> 2-Hydroxymuconate semialdehyde. Catechol + Oxygen <=> 2-Hydroxymuconate semialdehyde (R00816, EC 1.13.11.2). Catalysed by catechol 2,3-dioxygenase: NP439_04570.
* Acetaldehyde <=> Acetyl-CoA. Acetaldehyde + CoA + NAD+ <=> Acetyl-CoA + NADH + H+ (R00228, EC 1.2.1.10). Catalysed by acetaldehyde dehydrogenase (acetylating): NP439_03830.
* 4-Methylcatechol <=> 2-Hydroxy-5-methyl-cis,cis-muconic semialdehyde. 4-Methylcatechol + Oxygen <=> 2-Hydroxy-5-methyl-cis,cis-muconic semialdehyde (R05295, EC 1.13.11.2). Catalysed by catechol 2,3-dioxygenase: NP439_04570.
* 3-Oxo-OPC8-CoA <=> OPC6-CoA. OPC6-CoA + Acetyl-CoA <=> CoA + 3-Oxo-OPC8-CoA (R07891, EC 2.3.1.16). Catalysed by acetyl-CoA acyltransferase: NP439_18325, NP439_19705.
* 3-Oxo-OPC6-CoA <=> OPC4-CoA. OPC4-CoA + Acetyl-CoA <=> CoA + 3-Oxo-OPC6-CoA (R07895, EC 2.3.1.16). Catalysed by acetyl-CoA acyltransferase: NP439_18325, NP439_19705.
* 3-Oxo-OPC4-CoA <=> (+)-7-Isojasmonic acid CoA. (+)-7-Isojasmonic acid CoA + Acetyl-CoA <=> CoA + 3-Oxo-OPC4-CoA (R07899, EC 2.3.1.16). Catalysed by acetyl-CoA acyltransferase: NP439_18325, NP439_19705.
* 2-Oxoglutarate <=> L-Glutamate. L-Glutamate + NADP+ + H2O <=> 2-Oxoglutarate + Ammonia + NADPH + H+ (R00248, EC 1.4.1.13, 1.4.1.4). Catalysed by glutamate dehydrogenase (NADP+): gdhA (NP439_12275); glutamate synthase (NADPH) large chain: gltB (NP439_12390); glutamate synthase (NADPH) small chain: NP439_12395.
* D-Erythrose 4-phosphate + Glycerone phosphate <=> Sedoheptulose 1,7-bisphosphate. Sedoheptulose 1,7-bisphosphate <=> Glycerone phosphate + D-Erythrose 4-phosphate (R01829, EC 4.1.2.13). Catalysed by fructose-bisphosphate aldolase, class I: NP439_22860; fructose-bisphosphate aldolase, class II: NP439_03860, fba.
* 5'-Methylthioadenosine <=> 5-Methylthio-D-ribose. 5'-Methylthioadenosine + H2O <=> Adenine + 5-Methylthio-D-ribose (R01401, EC 3.2.2.9). Catalysed by adenosylhomocysteine nucleosidase: mtnN.
* 5'-Methylthioadenosine <=> S-Methyl-5-thio-D-ribose 1-phosphate. 5'-Methylthioadenosine + Orthophosphate <=> Adenine + S-Methyl-5-thio-D-ribose 1-phosphate (R01402, EC 2.4.2.28). Catalysed by purine-nucleoside/S-methyl-5'-thioadenosine phosphorylase / adenosine deaminase: pgeF.
* 5-Oxopentanoate <=> Glutarate. 5-Oxopentanoate + NAD+ + H2O <=> Glutarate + NADH + H+ (R02401, EC 1.2.1.20). Catalysed by succinate-semialdehyde dehydrogenase / glutarate-semialdehyde dehydrogenase: NP439_17110, NP439_17555.
* Hydroxypyruvate <=> D-Glycerate. D-Glycerate + NAD+ <=> Hydroxypyruvate + NADH + H+ (R01388, EC 1.1.1.26). Catalysed by glyoxylate reductase: NP439_18035, NP439_20610, NP439_23850.
* D-Glycerate <=> 2-Phospho-D-glycerate. D-Glycerate + ATP <=> 2-Phospho-D-glycerate + ADP (R08572, EC 2.7.1.165). Catalysed by glycerate 2-kinase: NP439_11780.
* 2-Phosphoglycolate <=> Glycolate. 2-Phosphoglycolate + H2O <=> Glycolate + Orthophosphate (R01334, EC 3.1.3.18). Catalysed by phosphoglycolate phosphatase: NP439_02480.
* Glycolate + Oxygen <=> Glyoxylate + Hydrogen peroxide (R00475, EC 1.1.3.15). Catalysed by glycolate dehydrogenase FAD-linked subunit: glcD (NP439_03045), NP439_21720; glycolate dehydrogenase iron-sulfur subunit: NP439_03050, NP439_21715.
* Uridine <=> alpha-D-Ribose 1-phosphate. Uridine + Orthophosphate <=> Uracil + alpha-D-Ribose 1-phosphate (R01876, EC 2.4.2.2, 2.4.2.3). Catalysed by pyrimidine-nucleoside phosphorylase: NP439_12575; uridine phosphorylase: NP439_13590.
* D-Ribulose 1-phosphate <=> Glycerone phosphate. D-Ribulose 1-phosphate <=> Glycerone phosphate + Glycolaldehyde (R12696, EC 4.1.2.17). Catalysed by L-fuculose-phosphate aldolase: NP439_00950, NP439_02765, NP439_23750.
* 2-Methoxy-6-all-trans-polyprenyl-1,4-benzoquinol <=> 5-Methoxy-2-methyl-3-(all-trans-polyprenyl)benzene-1,4-diol. S-Adenosyl-L-methionine + 2-Methoxy-6-all-trans-polyprenyl-1,4-benzoquinol <=> S-Adenosyl-L-homocysteine + 5-Methoxy-2-methyl-3-(all-trans-polyprenyl)benzene-1,4-diol (R09737, EC 2.1.1.201). Catalysed by demethylmenaquinone methyltransferase / 2-methoxy-6-polyprenyl-1,4-benzoquinol methylase: menG.
* UDP-glucose <=> UDP-glucuronate. UDP-glucose + H2O + 2 NAD+ <=> UDP-glucuronate + 2 NADH + 2 H+ (R00286, EC 1.1.1.22). Catalysed by UDPglucose 6-dehydrogenase: NP439_21250.
* Xylitol <=> D-Xylulose. Xylitol + NAD+ <=> D-Xylulose + NADH + H+ (R01896, EC 1.1.1.14). Catalysed by L-iditol 2-dehydrogenase: NP439_18495, NP439_23045, NP439_23050.
* D-Xylulose <=> D-Xylulose 5-phosphate. ATP + D-Xylulose <=> ADP + D-Xylulose 5-phosphate (R01639, EC 2.7.1.17). Catalysed by xylulokinase: xylB (NP439_04190), xylB (NP439_20155).
* N-Succinyl-2-L-amino-6-oxoheptanedioate <=> N-Succinyl-LL-2,6-diaminoheptanedioate. N-Succinyl-LL-2,6-diaminoheptanedioate + 2-Oxoglutarate <=> N-Succinyl-2-L-amino-6-oxoheptanedioate + L-Glutamate (R04475, EC 2.6.1.17). Catalysed by acetylornithine/N-succinyldiaminopimelate aminotransferase: NP439_10890.
* Cob(II)yrinate a,c diamide <=> Adenosyl cobyrinate a,c diamide. 2 ATP + 2 Cob(II)yrinate a,c diamide + [Reduced NADPH---hemoprotein reductase] <=> 2 Triphosphate + 2 Adenosyl cobyrinate a,c diamide + [Oxidized NADPH---hemoprotein reductase] (R12184, EC 2.5.1.17). Catalysed by cob(I)alamin adenosyltransferase: NP439_08720, NP439_21830.
* Adenosyl cobyrinate a,c diamide <=> Adenosyl cobyrinate hexaamide. Adenosyl cobyrinate a,c diamide + 4 L-Glutamine + 4 ATP + 4 H2O <=> Adenosyl cobyrinate hexaamide + 4 L-Glutamate + 4 Orthophosphate + 4 ADP (R05225, EC 6.3.5.10). Catalysed by adenosylcobyric acid synthase: NP439_21850.
* Adenosyl cobyrinate hexaamide <=> Adenosyl cobinamide. ATP + Adenosyl cobyrinate hexaamide + (R)-1-Aminopropan-2-ol <=> ADP + Orthophosphate + Adenosyl cobinamide (R07302, EC 6.3.1.10). Catalysed by adenosylcobinamide-phosphate synthase: cbiB (NP439_21865).
* Adenosyl cobyrinate hexaamide <=> Adenosyl cobinamide phosphate. Adenosyl cobyrinate hexaamide + D-1-Aminopropan-2-ol O-phosphate + ATP <=> Adenosyl cobinamide phosphate + ADP + Orthophosphate (R06529, EC 6.3.1.10). Catalysed by adenosylcobinamide-phosphate synthase: cbiB.
* (3S)-3-Hydroxyadipyl-CoA <=> 3-Oxoadipyl-CoA. (3S)-3-Hydroxyadipyl-CoA + NAD+ <=> 3-Oxoadipyl-CoA + NADH + H+ (R06941, EC 1.1.1.157). Catalysed by 3-hydroxybutyryl-CoA dehydrogenase: NP439_04105, NP439_18640, NP439_19975, NP439_21910.
* 3-Oxoadipyl-CoA <=> Succinyl-CoA. Succinyl-CoA + Acetyl-CoA <=> CoA + 3-Oxoadipyl-CoA (R00829, EC 2.3.1.16). Catalysed by acetyl-CoA acyltransferase: NP439_18325, NP439_19705.
* D-Fructose 6-phosphate <=> D-Mannose 6-phosphate. D-Mannose 6-phosphate <=> D-Fructose 6-phosphate (R00772, EC 5.3.1.8). Catalysed by mannose-6-phosphate isomerase: manA (NP439_21025).
* 4-(Cytidine 5'-diphospho)-2-C-methyl-D-erythritol <=> 2-Phospho-4-(cytidine 5'-diphospho)-2-C-methyl-D-erythritol. 4-(Cytidine 5'-diphospho)-2-C-methyl-D-erythritol + ATP <=> 2-Phospho-4-(cytidine 5'-diphospho)-2-C-methyl-D-erythritol + ADP (R05634, EC 2.7.1.148). Catalysed by 4-diphosphocytidyl-2-C-methyl-D-erythritol kinase: ispE (NP439_00310).
* N-Acetyl-L-citrulline <=> L-Citrulline. N-Acetyl-L-citrulline + H2O <=> Acetate + L-Citrulline (R09107, EC 3.5.1.16). Catalysed by acetylornithine deacetylase: NP439_03310.
* Anthraniloyl-CoA <=> 2-Methylquinolin-4-ol. Anthraniloyl-CoA + 2 Malonyl-CoA <=> 2-Methylquinolin-4-ol + 3 CO2 + 3 CoA (R12049, EC 2.3.1.-). Catalysed by acyl carrier protein: acpP (NP439_16120).
* Indoleglycerol phosphate <=> Indole. Indoleglycerol phosphate <=> Indole + D-Glyceraldehyde 3-phosphate (R02340, EC 4.2.1.20). Catalysed by tryptophan synthase alpha chain: trpA; tryptophan synthase beta chain: trpB.
* 2,3,4,5-Tetrahydrodipicolinate <=> LL-2,6-Diaminoheptanedioate. LL-2,6-Diaminoheptanedioate + 2-Oxoglutarate <=> 2,3,4,5-Tetrahydrodipicolinate + L-Glutamate + H2O (R07613, EC 2.6.1.83). Catalysed by LL-diaminopimelate aminotransferase: NP439_04140.
* Acetate <=> Acetyl-CoA. ATP + Acetate + CoA <=> AMP + Diphosphate + Acetyl-CoA (R00235, EC 6.2.1.1). Catalysed by acetyl-CoA synthetase: acsA (NP439_00135), NP439_19625.
* D-Galactonate <=> 2-Dehydro-3-deoxy-D-galactonate. D-Galactonate <=> 2-Dehydro-3-deoxy-D-galactonate + H2O (R03033, EC 4.2.1.6). Catalysed by galactonate dehydratase: dgoD (NP439_06170).
* Adenosine <=> Inosine. Adenosine + H2O <=> Inosine + Ammonia (R01560, EC 3.5.4.4). Catalysed by purine-nucleoside/S-methyl-5'-thioadenosine phosphorylase / adenosine deaminase: pgeF.
* Inosine <=> Hypoxanthine. Inosine + Orthophosphate <=> Hypoxanthine + alpha-D-Ribose 1-phosphate (R01863, EC 2.4.2.1). Catalysed by purine-nucleoside phosphorylase: NP439_19740; purine-nucleoside phosphorylase: deoD; purine-nucleoside/S-methyl-5'-thioadenosine phosphorylase / adenosine deaminase: pgeF.
* Thiamin monophosphate <=> Thiamine. Thiamin monophosphate + H2O <=> Thiamine + Orthophosphate (R02135, EC 3.1.3.1, 3.1.3.100). Catalysed by alkaline phosphatase: NP439_02470; ribosome biogenesis GTPase / thiamine phosphate phosphatase: rsgA (NP439_03940), rsgA (NP439_16190).
* Thiamine <=> Thiamin diphosphate. ATP + Thiamine <=> AMP + Thiamin diphosphate (R00619, EC 2.7.6.2). Catalysed by thiamine pyrophosphokinase: NP439_16180.
* 2-trans,6-trans-Farnesal <=> Farnesoic acid. 2-trans,6-trans-Farnesal + NAD+ + H2O <=> Farnesoic acid + NADH + H+ (R08146, EC 1.2.1.3). Catalysed by aldehyde dehydrogenase (NAD+): NP439_01430, NP439_02205, NP439_12515, NP439_20470.
* 3-Ureidopropionate <=> beta-Alanine. 3-Ureidopropionate + H2O <=> beta-Alanine + CO2 + Ammonia (R00905, EC 3.5.1.6). Catalysed by beta-ureidopropionase / N-carbamoyl-L-amino-acid hydrolase: NP439_17745.
* (R)-3-Ureidoisobutyrate <=> (R)-3-Amino-2-methylpropanoate. (R)-3-Ureidoisobutyrate + H2O <=> (R)-3-Amino-2-methylpropanoate + CO2 + Ammonia (R04666, EC 3.5.1.6). Catalysed by beta-ureidopropionase / N-carbamoyl-L-amino-acid hydrolase: NP439_17745.
* L-Threonine <=> 2-Oxobutanoate. L-Threonine <=> 2-Oxobutanoate + Ammonia (R00996, EC 4.3.1.19). Catalysed by threonine dehydratase: NP439_18905, ilvA.
* 7,8-Dihydroneopterin 3'-triphosphate <=> 6-Pyruvoyltetrahydropterin. 7,8-Dihydroneopterin 3'-triphosphate <=> 6-Pyruvoyltetrahydropterin + Triphosphate (R04286, EC 4.2.3.12). Catalysed by 6-pyruvoyltetrahydropterin/6-carboxytetrahydropterin synthase: queD.
* (2S)-3-Sulfolactaldehyde <=> (S)-3-Sulfolactate. (2S)-3-Sulfolactaldehyde + NADP+ + H2O <=> (S)-3-Sulfolactate + NADPH + H+ (R11678, EC 1.2.1.97). Catalysed by 3-sulfolactaldehyde dehydrogenase: NP439_23040.
* Ammonia <=> L-Glutamine. ATP + L-Glutamate + Ammonia <=> ADP + Orthophosphate + L-Glutamine (R00253, EC 6.3.1.2). Catalysed by glutamine synthetase: glnA (NP439_03455), glnA (NP439_12420).
* (2R)-3-Sulfolactate <=> 3-Sulfopyruvate. (2R)-3-Sulfolactate + NAD+ <=> 3-Sulfopyruvate + NADH + H+ (R07136, EC 1.1.1.37). Catalysed by malate dehydrogenase: mdh.
* L-Arginine <=> L-Ornithine + Urea. L-Arginine + H2O <=> L-Ornithine + Urea (R00551, EC 3.5.3.1). Catalysed by arginase: NP439_06945.
* Propanoyl-CoA <=> Propenoyl-CoA. Electron-transferring flavoprotein + Propanoyl-CoA <=> Reduced electron-transferring flavoprotein + Propenoyl-CoA (R04432, EC 1.3.8.1). Catalysed by butyryl-CoA dehydrogenase: NP439_21900.
* 3-Oxopropanoate <=> Acetyl-CoA. 3-Oxopropanoate + CoA + NAD+ <=> Acetyl-CoA + CO2 + NADH + H+ (R00705, EC 1.2.1.18, 1.2.1.27). Catalysed by malonate-semialdehyde dehydrogenase (acetylating) / methylmalonate-semialdehyde dehydrogenase: NP439_09760.
* 3-Oxopropanoate <=> Acetyl-CoA. 3-Oxopropanoate + CoA + NADP+ <=> Acetyl-CoA + CO2 + NADPH + H+ (R00706, EC 1.2.1.18). Catalysed by malonate-semialdehyde dehydrogenase (acetylating) / methylmalonate-semialdehyde dehydrogenase: NP439_09760.
* 2-Hydroxycyclohexane-1-carbonyl-CoA <=> 2-Oxocyclohexane-1-carbonyl-CoA. 2-Hydroxycyclohexane-1-carbonyl-CoA + NAD+ <=> 2-Oxocyclohexane-1-carbonyl-CoA + NADH + H+ (R05582, EC 1.1.1.-). Catalysed by 2-hydroxycyclohexanecarboxyl-CoA dehydrogenase: NP439_17685.
* Ascorbate <=> L-Ascorbate 6-phosphate. Protein N(pi)-phospho-L-histidine + Ascorbate <=> Protein histidine + L-Ascorbate 6-phosphate (R07671, EC 2.7.1.194). Catalysed by ascorbate PTS system EIIA or EIIAB component: NP439_20575; ascorbate PTS system EIIB component: NP439_03875, NP439_20570; ascorbate PTS system EIIC component: NP439_03870, NP439_20565.
* D-Galacturonate <=> D-Tagaturonate (R01983, EC 5.3.1.12). Catalysed by glucuronate isomerase: uxaC.
* 3-Aminopropanal <=> beta-Alanine. 3-Aminopropanal + NAD+ + H2O <=> beta-Alanine + NADH + H+ (R00904, EC 1.2.1.3). Catalysed by aldehyde dehydrogenase (NAD+): NP439_01430, NP439_02205, NP439_12515, NP439_20470.

This pathway is Metabolic pathways - Oceanobacillus jeddahense.
KEGG pathway ojd01100
